One subsystem of AGORA2 Klebsiella pneumoniae subsp pneumoniae KPNIH4, a genome-scale metabolic model of Klebsiella pneumoniae subsp pneumoniae KPNIH4, version 2.01: 10 reactions and 9 genes.
Reactions are grouped by the subsystem they have in other AGORA2 strains.

1. UDP-apiose:apigenin 7-O-beta-D-glucoside 2-O-beta-D-apiofuranosyltransferase
   Apigenin 7-O-beta-D-glucoside + UDP-apiose <=> Apigenin 7-O-[beta-D-apiosyl-(1->2)-beta-D-glucoside] + H+ + UDP  (cytoplasm)
   Genes: KPNIH4_RS24085

2. arabinotriose arabinosidase, periplasmatic
   Arabinotriose + 2 H2O => 3 L-arabinose  (periplasm)

3. ATP:L-arabinose 1-phosphotransferase
   L-arabinose + ATP <=> ADP + beta-L-Arabinose 1-phosphate  (cytoplasm)
   Genes: WP_002882885.1 or KPNIH4_RS12110

4. a-galactosidase (stachyose), EC 3.2.1.22
   H2O + Stachyose <=> D-Galactose + Raffinose  (cytoplasm)
   Genes: KPNIH4_RS15125 or KPNIH4_RS12060 or WP_004151861.1

5. Raffinose galactohydrolase, EC 3.2.1.22
   H2O + Raffinose => D-Galactose + Sucrose  (cytoplasm)
   Genes: KPNIH4_RS12060 or WP_004151861.1 or KPNIH4_RS15125

6. sucrose hydrolyzing enzyme, EC 3.2.1.26
   H2O + Sucrose => D-Fructose + D-glucose  (cytoplasm)

7. raffinose hydrolyzing enzyme, EC 3.2.1.26
   H2O + Raffinose => D-Fructose + Melibiose  (cytoplasm)

8. a-galactosidase (melibiose), EC 3.2.1.22
   H2O + Melibiose => D-Galactose + D-glucose  (cytoplasm)
   Genes: KPNIH4_RS15125 or WP_004151861.1 or KPNIH4_RS12060

9. Vicianin hydrolase
   Benzaldehyde cyanohydrin + Vicianose <=> H2O + (R)-Vicianin  (cytoplasm)
   Genes: KPNIH4_RS16975 or KPNIH4_RS07885 or KPNIH4_RS12670

10. Xylotetraose degradation
   4 H2O + Xylooligosaccharide, xylotetraose => 4 aldehydo-D-xylose  (cytoplasm)

Subsystem: Plant polysaccharide degradation